Riboflavin metabolism in Francisella tularensis subsp. novicida PA10-7858
Subsystem of 1386968.3 (emmamglass/PATHGENN), a genome-scale metabolic model of Francisella tularensis subsp. novicida PA10-7858. It holds 10 reactions and 10 genes.
The model file names no subsystems; reactions are grouped by the subsystem or pathway that their identifiers have in BiGG, VMH, KEGG or MetaCyc, so a group may be only a fragment of its pathway.
Identifiers like ftn:FTN_0112 are KEGG genes, often of other species, which seem to stand in for this genome's matching genes.

1. 3,4-Dihydroxy-2-butanone 4-phosphate synthase, EC 4.1.99.12
   D-Ribulose5-phosphate -> 3-4-dihydroxy-2-butanone4-phosphate + Formate + H+  (cytosol)
   Genes: ftn:FTN_0112

2. 5-amino-6-(D-ribitylamino)uracil butanedionetransferase, EC 2.5.1.78
   4--1-D-Ribitylamino-5-aminouracil + 3-4-dihydroxy-2-butanone4-phosphate -> 2 H2O + Phosphate + H+ + 6-7-Dimethyl-8--1-D-ribityllumazine  (cytosol)
   Genes: ftu:FTT_1674

3. 6,7-Dimethyl-8-(1-D-ribityl)lumazine:6,7-dimethyl-8-(1-D-ribityl), EC 2.5.1.9
   2 6-7-Dimethyl-8--1-D-ribityllumazine + H+ -> 4--1-D-Ribitylamino-5-aminouracil + Riboflavin  (cytosol)
   Genes: ftn:FTN_0113

4. ATP:riboflavin 5'-phosphotransferase, EC 2.7.1.26
   ATP + Riboflavin <-> ADP + FMN  (cytosol)
   Genes: ftn:FTN_0442 or sbr:SY1_23010

5. Fmn Hydrolase, EC 3.1.3.-, 3.1.3.102, 3.1.3.2
   FMN + H2O -> Riboflavin + Phosphate + H+  (cytosol)
   Genes: fts:F92_00185 or ftx:AW25_180 or erm:EYR00_04730

6. ATP:FMN adenylyltransferase, EC 2.7.7.2
   ATP + FMN -> FAD + PPi  (cytosol)
   Genes: ftn:FTN_0442 or sbr:SY1_23010

7. GTP 7,8-8,9-dihydrolase (diphosphate-forming), EC 3.5.4.25
   3 H2O + GTP -> 2,5-Diamino-6-(5'-phosphoribosylamino)-4-pyrimidineone + PPi + Formate + 3 H+  (cytosol)
   Genes: ftn:FTN_0112

8. 2,5-Diamino-6-hydroxy-4-(5-phosphoribosylamino)-pyrimidine 2-aminohydrolase, EC 3.5.4.26
   H2O + H+ + 2,5-Diamino-6-(5'-phosphoribosylamino)-4-pyrimidineone -> 5-Amino-6--5-phosphoribosylaminouracil + NH3  (cytosol)
   Genes: ftn:FTN_0114

9. 5-Amino-6-(5-Phosphoribitylamino)Uracil:Nadp+ 1'-Oxidoreductase, EC 1.1.1.193
   NADP + 5-Amino-6--5-phosphoribitylaminouracil <-> NADPH + H+ + 5-Amino-6--5-phosphoribosylaminouracil  (cytosol)
   Genes: ftn:FTN_0114

10. 5-amino-6-(5-phosphoribitylamino)uracil phosphatase, EC 3.1.3.-, 3.1.3.104
   5-Amino-6--5-phosphoribitylaminouracil + H2O -> Phosphate + 4--1-D-Ribitylamino-5-aminouracil  (cytosol)
   Genes: erm:EYR00_04730 or phc:BBI08_12110